glycolysis IV (plant cytosol) in Odoribacter splanchnicus DSM 20712
Subsystem of Generated by homology with MetaCyc database (JunGeng/Microbiota-D3), a genome-scale metabolic model of Odoribacter splanchnicus DSM 20712. It holds 8 reactions and 9 genes.

reaction | equation | compartment | EC | gene rule | PMID
6PFRUCTPHOS-RXN: 6-phosphofructokinase;6-phosphofructose kinase | ATP + beta-D-fructofuranose 6-phosphate => ADP + beta-D-fructose 1,6-bisphosphate + H+ | system | 2.7.1.11 | pfkA [WP_013610701.1] or CKW01_RS16525 [WP_013613396.1] | -
F16ALDOLASE-RXN: fructose-bisphosphate aldolase;fructose-1,6-bisphosphate aldolase;D-fructose-1,6-bisphosphate D-glyceraldehyde-3-phosphate-lyase (glycerone-phosphate-forming);fructose bisphosphate aldolase;D-fructose 1,6-bisphosphate aldolase | beta-D-fructose 1,6-bisphosphate <=> glycerone phosphate + D-glyceraldehyde 3-phosphate | system | 4.1.2.13 | CKW01_RS03510 [WP_013611026.1] | -
TRIOSEPISOMERIZATION-RXN: triose phosphate isomerase;D-glyceraldehyde-3-phosphate aldose-ketose-isomerase;triosephosphate isomerase;triose-phosphate isomerase | D-glyceraldehyde 3-phosphate <=> glycerone phosphate | system | 5.3.1.1 | tpiA [WP_013611407.1] | -
GAPOXNPHOSPHN-RXN: glyceraldehyde-3-phosphate dehydrogenase;NAD-dependent glyceraldehyde-3-phosphate dehydrogenase;NAD+-dependent glyceraldehyde-3-phosphate dehydrogenase;glyceraldehyde 3-phosphate dehydrogenase | D-glyceraldehyde 3-phosphate + NAD+ + phosphate <=> 3-phospho-D-glyceroyl-phosphate + NADH + H+ | system | 1.2.1.12 | gap [WP_013610408.1] or gap [WP_013610410.1] | -
PHOSGLYPHOS-RXN: phosphoglycerate kinase;3-phosphoglycerate kinase | ATP + 3-phospho-D-glycerate <=> ADP + 3-phospho-D-glyceroyl-phosphate | system | 2.7.2.3 | CKW01_RS14410 [WP_013613002.1] | -
3PGAREARR-RXN: 2,3-bisphosphoglycerate-independent phosphoglycerate mutase;2,3-bisphosphoglycerate-dependent phosphoglycerate mutase;cofactor-independent phosphoglycerate mutase | 2-phospho-D-glycerate <=> 3-phospho-D-glycerate | system | 5.4.2.12 | gpmI [WP_013613499.1] | -
2PGADEHYDRAT-RXN: enolase;phosphoglycerate enolase;phosphopyruvate hydratase | 2-phospho-D-glycerate <=> phosphoenolpyruvate + H2O | system | 4.2.1.11 | eno [WP_013612491.1] | -
PEPDEPHOS-RXN: pyruvate kinase | ADP + phosphoenolpyruvate + H+ => ATP + pyruvate | system | 2.7.1.40 | pyk [WP_013612016.1] | -

Genes: gap, CKW01_RS03510, pfkA, CKW01_RS16525, gpmI, eno, tpiA, CKW01_RS14410, pyk